One subsystem of Lactobacillus backii strain TMW 1.2002 (Tjmoutinho/Lactobacillus), a genome-scale metabolic model of Loigolactobacillus backii: 5 reactions and 4 genes.
The model file names no subsystems; reactions are grouped by the subsystem or pathway that their identifiers have in BiGG, VMH, KEGG or MetaCyc, so a group may be only a fragment of its pathway.

reaction | equation | compartment | EC | gene rule | PMID
maltose glucohydrolase | H2O + Maltose → 2 D-Glucose | cytosol | 3.2.1.20 | 375175_._23_._peg_._150 | -
alpha,alpha-Trehalose:orthophosphate beta-D-glucosyltransferase | Phosphate + TRHL ⇌ D-Glucose + beta-D-Glucose 1-phosphate | cytosol | 2.4.1.64 | 375175_._23_._peg_._418 and 375175_._23_._peg_._418 | -
Maltose:phosphate 1-beta-D-glucosyltransferase | Phosphate + Maltose ⇌ D-Glucose + beta-D-Glucose 1-phosphate | cytosol | 2.4.1.8 | 375175_._23_._peg_._418 and 375175_._23_._peg_._418 | -
beta-D-Glucose 1-phosphate 1,6-phosphomutase | beta-D-Glucose 1-phosphate ⇌ beta-D-Glucose 6-phosphate | cytosol | 5.4.2.6 | 375175_._23_._peg_._416 or 375175_._23_._peg_._416 | -
3-phospho-D-glyceroyl-phosphate:alpha-D-glucose-1-phosphate 6-phosphotransferase | H+ + Glucose-1-phosphate + 1,3-Bisphospho-D-glycerate ⇌ 3-Phosphoglycerate + alpha-D-glucose-1,6-biphosphate | cytosol | 2.7.1.106 | 375175_._23_._peg_._1709 | -

Genes: 375175_._23_._peg_._150, 375175_._23_._peg_._418, 375175_._23_._peg_._1709, 375175_._23_._peg_._416

Subsystem: Starch and sucrose metabolism